One subsystem of Path2Models BMID000000140875, a genome-scale metabolic model of Aeromonas salmonicida (strain A449): 2 reactions and 3 genes.
The model assigns no subsystems; reactions are grouped by the KEGG pathway of their KEGG reaction, so a group may be only a fragment of its pathway. Arrows are two-way because the pipeline did not curate directions.

1. L-tyrosine:2-oxoglutarate aminotransferase, EC 2.6.1.1, 2.6.1.5, 2.6.1.57, 2.6.1.9
   2-oxoglutarate + L-tyrosine zwitterion <=> 3-(4-hydroxyphenyl)pyruvate + L-glutamate  (intracellular)
   Genes: ASA_1546 or ASA_2103 or ASA_0624

2. L-Tyrosine:oxygen oxidoreductase (deaminating), EC 1.4.3.2
   H(+) + H2O + dioxygen + L-tyrosine zwitterion <=> H(+) + NH4(+) + 3-(4-hydroxyphenyl)pyruvate + hydrogen peroxide  (intracellular)
   Genes: ASA_0624 or ASA_1546 or ASA_2103

Genes: ASA_1546, ASA_2103, ASA_0624

Subsystem: Isoquinoline alkaloid biosynthesis